SRR9221913.asm1 (Gibbons-Lab/2021_microbiome_course_data): Glycine, serine and threonine metabolism
Organism: an organism or community that the file does not name
7 reactions and 6 genes.
The model file names no subsystems; reactions are grouped by the subsystem or pathway that their identifiers have in BiGG, VMH, KEGG or MetaCyc, so a group may be only a fragment of its pathway.

reaction | equation | compartment | EC | gene rule | PMID
CHOLD3 | Choline + NADP+ => Betaine aldehyde + H+ + NADPH | cytosol | - | k141_53_93 | -
BETALDHx: Betaine-aldehyde dehydrogenase | Betaine aldehyde + H2O + NAD+ => Glycine betaine + 2 H+ + NADH | cytosol | 1.2.1.8 | k141_27_30 | -
DABAAT | L-2,4-Diaminobutanoate + 2-Oxoglutarate + H+ => L-Aspartate 4-semialdehyde + L-Glutamate | cytosol | 2.6.1.76 | k141_26_75 | -
GCCa: Glycine-cleavage complex | Glycine + H+ + Lipoylprotein S2X => S Aminomethyldihydrolipoylprotein CH6NS2X + CO2 | cytosol | 1.4.4.2 | k141_26_54 | -
OBDHc: 2-Oxobutanoate dehydrogenase, cytosolic | 2-Oxobutanoate + CoA + NAD+ => CO2 + NADH + Propanoyl-CoA | cytosol | - | k141_26_54 | -
SERR: Serine racemase | L-Serine <=> D-Serine | cytosol | 5.1.1.10, 5.1.1.18 | k141_52_156 | -
SER_AL: L-serine ammonia-lyase | L-Serine => H+ + Ammonia + Pyruvate | cytosol | 4.3.1.15, 4.3.1.17, 4.3.1.19 | k141_15_10 | -